allOutput (diCenzo-GC/Rhizobium_review_article): Thiamine metabolism
Organism: an organism or community that the file does not name
6 reactions and 6 genes.
The model file names no subsystems; reactions are grouped by the subsystem or pathway that their identifiers have in BiGG, VMH, KEGG or MetaCyc, so a group may be only a fragment of its pathway.

1. Hydroxymethylpyrimidine kinase, EC 2.7.1.49
   ATP + Toxopyrimidine ⇌ ADP + 4-Amino-5-phosphomethyl-2-methylpyrimidine  (cytosol)
   Genes: smb20962
   Note: PROTEIN_ASSOCIATION:ThiD;KEGG_RID:R03471;PROTEIN_CLASS:2.7.1.49;SUPPORT_LEVEL:Experimental;REFERENCES:Finan et al 1986; Pobigaylo et al 2008;The inclusion of thiamine in the medium during this TnSeq study meant that this reaction was non-essential.

2. Phoshomethylpyrimidine kinase, EC 2.7.4.7
   ATP + 4-Amino-5-phosphomethyl-2-methylpyrimidine ⇌ ADP + 4-Amino-2-methyl-5-diphosphomethylpyrimidine  (cytosol)
   Genes: smb20962
   Note: PROTEIN_ASSOCIATION:ThiD;KEGG_RID:R04509;PROTEIN_CLASS:2.7.4.7;SUPPORT_LEVEL:Experimental;REFERENCES:Finan et al 1986; Pobigaylo et al 2008;The inclusion of thiamine in the medium during this TnSeq study meant that this reaction was non-essential.

3. 2-Methyl-4-amino-5-hydroxymethylpyrimidine diphosphate 4-methyl-4-aminopyridine-5-methyltransferase, EC 2.5.1.3
   H+ + 4-Methyl-5--2-phosphoethyl-thiazole + 4-Amino-2-methyl-5-diphosphomethylpyrimidine ⇌ PPi + Thiamine phosphate  (cytosol)
   Genes: smc03996 or smb20618
   Note: PROTEIN_ASSOCIATION:(ThiE2 or ThiE);KEGG_RID:R03223;PROTEIN_CLASS:2.5.1.3;SUPPORT_LEVEL:Experimental but incomplete;REFERENCES:Finan et al 1986;Experimental evidence is consistent with ThiE catalyzing this reaction, but it has not been examined whether ThiE2 can also perform this reaction.  In B. subtilis, the TenI protein first converts the substrate of the cpd02654 substrate of this reaction to a different metabolite, which is then used by ThiE (Hazra et al 2011), but ThiE can also usethe cpd02654 substrate in vitro.  As we did not detect a TenI ortholog in S. meliloti, we have set ThiE to u

4. Thiamine-phosphate kinase, EC 2.7.4.16
   ATP + Thiamine phosphate → ADP + TPP  (cytosol)
   Genes: smc03995
   Note: PROTEIN_ASSOCIATION:Smc03995;KEGG_RID:R00617;PROTEIN_CLASS:2.7.4.16;SUPPORT_LEVEL:Predicted;REFERENCES:This study;The smc03995 gene appeared essential in this TnSeq data.  As this gene appears to be part of an operon with thiE2 (involved in the previous reaction in thiamine biosynthesis), and as the protein catalyzing the current reaction has not been identified, we predict that Smc03995 may fulfill this function.  However, this may be incorrect, particularly as thiamine was included in the medium, which we expect should have rendered this reaction non-essential (and thus smc03995 still being 

5. glycine oxidase, EC 1.4.3.19
   Glycine → 3 H+ + Iminoglycine  (cytosol)
   Genes: smb20616
   Note: PROTEIN_ASSOCIATION:ThiO;KEGG_RID:R07463;PROTEIN_CLASS:1.4.3.19;SUPPORT_LEVEL:Experimental;REFERENCES:Finan et al 1986; Pobigaylo et al 2008;The inclusion of thiamine in the medium during this TnSeq study meant that this reaction was non-essential.

6. 1-deoxy-D-xylulose-5-phosphate synthase, EC 2.2.1.7
   Pyruvate + H+ + Glyceraldehyde3-phosphate → CO2 + 1-deoxy-D-xylulose5-phosphate  (cytosol)
   Genes: smc00972
   Note: PROTEIN_ASSOCIATION:Dxs;KEGG_RID:R05636;PROTEIN_CLASS:2.2.1.7;SUPPORT_LEVEL:Experimental;REFERENCES:Cowie et al 2006; This study